Iron uptake and metabolism in an organism or community that the file does not name
Subsystem of P3_C8 (Mvgnu/glyclact), a genome-scale metabolic model of an organism or community that the file does not name. It holds 11 reactions and 7 genes.
The model file names no subsystems; reactions are grouped by the subsystem or pathway that their identifiers have in BiGG, VMH, KEGG or MetaCyc, so a group may be only a fragment of its pathway.

1. L Aspartate 3 hydroxylase
   2-Oxoglutarate + L-Aspartate + O2 -> Erythro 3 HydroxyL aspartate + CO2 + Succinate  (cytosol)

2. Ferribactin synthase  P putida specific
   L-2,4-Diaminobutanoate + Erythro 3 HydroxyL aspartate + L-Aspartate + Glycine + N5 hydroxyL ornithine + Ornithine + L-Serine + H+ -> Ferribactin Pputida KT2440 specific + 6 H2O  (cytosol)
   Genes: BCBOFKEN_02072 and BCBOFKEN_03588 and BCBOFKEN_04199 and BCBOFKEN_04527

3. Carboxymycobactin secretion  to periplasm
   Carboxymycobactin T (R=8 carbon, final carbon is carboxyl group) [cytosol] + H+ [periplasm] -> Carboxymycobactin T (R=8 carbon, final carbon is carboxyl group) [periplasm] + H+ [cytosol]

4. Carboxymycobactin secretion  to extracellular
   Carboxymycobactin T (R=8 carbon, final carbon is carboxyl group) [periplasm] + H+ [periplasm] -> Carboxymycobactin T (R=8 carbon, final carbon is carboxyl group) [extracellular space] + H+ [cytosol]

5. Iron transport from ferric dicitrate via ABC system  periplasm
   ATP [cytosol] + Fe(III)dicitrate [periplasm] + H2O [cytosol] -> ADP [cytosol] + Fe(III)dicitrate [cytosol] + H+ [cytosol] + Phosphate [cytosol]
   Genes: BCBOFKEN_02562

6. Ferric dicitrate reductase  fmn
   2 Fe(III)dicitrate + Reduced FMN -> 4 Citrate + 2 Fe2+ + FMN C17H19N4O9P + 2 H+  (cytosol)

7. L ornithine 5 monooxygenase
   NADH + O2 + Ornithine -> H2O + N5 hydroxyL ornithine + NAD+  (cytosol)

8. Pyoverdine maduration I
   Ferribactin Pputida KT2440 specific -> Pyoverdine precursor I  (periplasm)
   Genes: BCBOFKEN_02939

9. Pyoverdine maduration 2
   Pyoverdine precursor I -> Pyoverdine P putida specific  (periplasm)

10. Pyoverdine export system
   ATP [cytosol] + H2O [cytosol] + Pyoverdine P putida specific [periplasm] -> ADP [cytosol] + H+ [cytosol] + Phosphate [cytosol] + Pyoverdine P putida specific [extracellular space]
   Genes: BCBOFKEN_02706

11. Ferripyoverdine complex formation  P putida KT2440 specific
   Iron (Fe3+) + Pyoverdine P putida specific <-> Ferrypyoverdine P putida KT2440 specific  (extracellular space)
   Genes: none (spontaneous)